One subsystem of 84112.0 (lanl/friendlyNets), a genome-scale metabolic model of Eggerthella lenta: 3 reactions and 3 genes.
The model file names no subsystems; reactions are grouped by the subsystem or pathway that their identifiers have in BiGG, VMH, KEGG or MetaCyc, so a group may be only a fragment of its pathway.

1. UDP-N-acetylmuramate:L-alanine ligase (ADP-forming), EC 6.3.2.8
   UDP-MurNAc + ATP + L-Alanine → UDP-N-acetylmuramoyl-L-alanine + ADP + Phosphate + H+  (cytosol)
   Genes: BDF40891.1

2. UDP-N-acetylmuramoyl-L-alanine:D-glutamate ligase(ADP-forming), EC 6.3.2.9
   D-Glutamate + ATP + UDP-N-acetylmuramoyl-L-alanine → ADP + Phosphate + H+ + UDP-N-acetylmuramoyl-L-alanyl-D-glutamate  (cytosol)
   Genes: BDF40888.1

3. glutamate racemase, EC 5.1.1.3
   L-Glutamate ⇌ D-Glutamate  (cytosol)
   Genes: BDF41027.1

Subsystem: D-Glutamine and D-glutamate metabolism